Cardiolipin Biosynthesis CL(14:0/18:1(11Z)/18:3(9Z,12Z,15Z)/18:3(9Z,12Z,15Z)) (SMP0083162, PW084180)

Organism: Caenorhabditis elegans
Category: Metabolic

Description
Cardiolipin (CL) is an important component of the inner mitochondrial membrane where it constitutes about 20% of the total lipid composition. It is essential for the optimal function of numerous enzymes that are involved in mitochondrial energy metabolism (Wikipedia). Cardiolipin biosynthesis occurs mainly in the mitochondria, but there also exists an alternative synthesis route for CDP-diacylglycerol that takes place in the endoplasmic reticulum. This second route may supplement this pathway. All membrane-localized enzymes are coloured dark green in the image. First, dihydroxyacetone phosphate (or glycerone phosphate) from glycolysis is used by the cytosolic enzyme glycerol-3-phosphate dehydrogenase [NAD(+)] to synthesize sn-glycerol 3-phosphate. Second, the mitochondrial outer membrane enzyme glycerol-3-phosphate acyltransferase esterifies an acyl-group to the sn-1 position of sn-glycerol 3-phosphate to form 1-acyl-sn-glycerol 3-phosphate (lysophosphatidic acid or LPA). Third, the enzyme 1-acyl-sn-glycerol-3-phosphate acyltransferase converts LPA into phosphatidic acid (PA or 1,2-diacyl-sn-glycerol 3-phosphate) by esterifying an acyl-group to the sn-2 position of the glycerol backbone. PA is then transferred to the inner mitochondrial membrane to continue cardiolipin synthesis. Fourth, magnesium-dependent phosphatidate cytidylyltransferase catalyzes the conversion of PA into CDP-diacylglycerol. Fifth, CDP-diacylglycerol--glycerol-3-phosphate 3-phosphatidyltransferase synthesizes phosphatidylglycerophosphate (PGP). Sixth, phosphatidylglycerophosphatase and protein-tyrosine phosphatase dephosphorylates PGP to form phosphatidylglycerol (PG). Last, cardiolipin synthase catalyzes the synthesis of cardiolipin by transferring a phosphatidyl group from a second CDP-diacylglycerol to PG.

Proteins
Probable glycerol-3-phosphate dehydrogenase 2 (gpdh-2, P34517); Probable cardiolipin synthase (CMP-forming) (crls-1, O01916); Uncharacterized protein (F13D11.3, Q19388); CDP-diacylglycerol--glycerol-3-phosphate 3-phosphatidyltransferase (pgs-1, Q9BL79); Phosphatidate cytidylyltransferase (cdgs-1, P53439); Putative 1-acyl-sn-glycerol-3-phosphate acyltransferase acl-1 (acl-1, Q93841); Probable glycerol-3-phosphate acyltransferase, mitochondrial (acl-6, Q22949)

Metabolites
CDP-DG(14:0/18:1(11Z)); CDP-DG(18:3(9Z,12Z,15Z)/18:3(9Z,12Z,15Z)); CL(14:0/18:1(11Z)/18:3(9Z,12Z,15Z)/18:3(9Z,12Z,15Z)); Coenzyme A; Cytidine monophosphate; Cytidine triphosphate; Dihydroxyacetone phosphate; Glycerol 3-phosphate; Hydrogen Ion; LPA(14:0/0:0); NAD; NADH; PA(14:0/18:1(11Z)); PG(14:0/18:1(11Z)); PGP(14:0/18:1(11Z)); Phosphate; Pyrophosphate; Tetradecanoyl-CoA; Water; cis-Vaccenoyl-CoA

Reactions and transport
1. NADH + Dihydroxyacetone phosphate + Hydrogen Ion => NAD + Glycerol 3-phosphate; catalyst: Glycerol-3-phosphate dehydrogenase [NAD(+)], cytoplasmic (gpdh-2)
2. Tetradecanoyl-CoA + Glycerol 3-phosphate => Coenzyme A + LPA(14:0/0:0); catalyst: Probable glycerol-3-phosphate acyltransferase, mitochondrial (acl-6)
3. LPA(14:0/0:0) + cis-Vaccenoyl-CoA => Coenzyme A + PA(14:0/18:1(11Z)); catalyst: Putative 1-acyl-sn-glycerol-3-phosphate acyltransferase acl-1 (acl-1)
4. Transport: PA(14:0/18:1(11Z)) [Mitochondrial Outer Membrane] => PA(14:0/18:1(11Z)) [Mitochondrial Inner Membrane]
5. Cytidine triphosphate + PA(14:0/18:1(11Z)) => CDP-DG(14:0/18:1(11Z)) + Pyrophosphate; catalyst: Phosphatidate cytidylyltransferase (cdgs-1); EC 2.7.7.41
6. CDP-DG(14:0/18:1(11Z)) + Glycerol 3-phosphate => Cytidine monophosphate + PGP(14:0/18:1(11Z)); catalyst: CDP-diacylglycerol--glycerol-3-phosphate 3-phosphatidyltransferase (pgs-1); EC 2.7.8.5
7. Water + PGP(14:0/18:1(11Z)) => Phosphate + PG(14:0/18:1(11Z)); catalyst: Uncharacterized protein (F13D11.3)
8. CDP-DG(18:3(9Z,12Z,15Z)/18:3(9Z,12Z,15Z)) + PG(14:0/18:1(11Z)) => Cytidine monophosphate + CL(14:0/18:1(11Z)/18:3(9Z,12Z,15Z)/18:3(9Z,12Z,15Z)); catalyst: Probable cardiolipin synthase (CMP-forming) (crls-1)

Linked pathways
Glycolysis via Dihydroxyacetone phosphate